Transport, Inner Membrane in Rahnella aquatilis HX2
Subsystem of KBase model GCF_000255535.1, a genome-scale metabolic model of Rahnella aquatilis HX2. It holds 68 reactions and 169 genes.
The model file names no subsystems; reactions are grouped by the subsystem or pathway that their identifiers have in BiGG, VMH, KEGG or MetaCyc, so a group may be only a fragment of its pathway.

1. D-galactose transport via ABC system
   H2O [cytosol] + ATP [cytosol] + Galactose [extracellular space] -> ADP [cytosol] + Phosphate [cytosol] + H+ [cytosol] + Galactose [cytosol]
   Genes: Q7S_RS06875 and Q7S_RS06870 and Q7S_RS06880

2. D-galactose transport in via proton symport
   H+ [extracellular space] + Galactose [extracellular space] <-> H+ [cytosol] + Galactose [cytosol]
   Genes: Q7S_RS16185 and Q7S_RS17680

3. D-xylose transport via ABC system
   H2O [cytosol] + ATP [cytosol] + Xylose [extracellular space] -> ADP [cytosol] + Phosphate [cytosol] + H+ [cytosol] + Xylose [cytosol]
   Genes: Q7S_RS12730 and Q7S_RS12725 and Q7S_RS12720

4. D-xylose transport in via proton symport
   H+ [extracellular space] + Xylose [extracellular space] <-> H+ [cytosol] + Xylose [cytosol]
   Genes: (Q7S_RS16185 and Q7S_RS17680) or (Q7S_RS23390 and Q7S_RS08390 and Q7S_RS12705)

5. Cob(1)alamin transport via ABC system, EC 3.6.3.33
   H2O [cytosol] + ATP [cytosol] + Cbl [extracellular space] -> ADP [cytosol] + Phosphate [cytosol] + H+ [cytosol] + Cbl [cytosol]
   Genes: Q7S_RS21715 and Q7S_RS18220 and Q7S_RS14105 and Q7S_RS14115

6. D-glucosamine transport via PEP:Pyr PTS
   Phosphoenolpyruvate [cytosol] + GLUM [extracellular space] <-> Pyruvate [cytosol] + D-Glucosamine phosphate [cytosol]
   Genes: Q7S_RS05335 and Q7S_RS21055

7. D-fructose transport via PEP:Pyr PTS
   Phosphoenolpyruvate [cytosol] + D-Fructose [extracellular space] <-> Pyruvate [cytosol] + D-fructose-1-phosphate [cytosol]
   Genes: Q7S_RS05335 and Q7S_RS06470 and Q7S_RS21055

8. mannitol transport via PEP:Pyr PTS
   Phosphoenolpyruvate [cytosol] + D-Mannitol [extracellular space] <-> Pyruvate [cytosol] + D-mannitol-1-phosphate [cytosol]
   Genes: Q7S_RS05335 and Q7S_RS00160 and Q7S_RS21055

9. maltose transport via PEP:Pyr PTS
   Phosphoenolpyruvate [cytosol] + Maltose [extracellular space] <-> Pyruvate [cytosol] + maltose-6-phosphate [cytosol]
   Genes: (Q7S_RS02710 and Q7S_RS07715 and Q7S_RS24305) or (Q7S_RS11010 and Q7S_RS03075 and Q7S_RS05335 and Q7S_RS03820 and Q7S_RS21055)

10. sucrose transport via PEP:Pyr PTS
   Phosphoenolpyruvate [cytosol] + Sucrose [extracellular space] <-> Pyruvate [cytosol] + 6-Phosphosucrose [cytosol]
   Genes: Q7S_RS05335 and Q7S_RS24300 and Q7S_RS21055

11. Galactitol transport via PEP:Pyr PTS
   Phosphoenolpyruvate [cytosol] + Dulcose [extracellular space] <-> Pyruvate [cytosol] + Galactitol 1-phosphate [cytosol]
   Genes: Q7S_RS17295 and Q7S_RS17290 and Q7S_RS05335 and Q7S_RS17285 and Q7S_RS21055

12. N-Acetyl-D-glucosamine transport via PEP:Pyr PTS
   Phosphoenolpyruvate [cytosol] + N-Acetyl-D-glucosamine [extracellular space] <-> Pyruvate [cytosol] + N-Acetyl-D-glucosamine 6-phosphate [cytosol]
   Genes: Q7S_RS21055 and Q7S_RS05335 and Q7S_RS15895 and Q7S_RS07710

13. arbutin transport via PEP:Pyr PTS
   Phosphoenolpyruvate [cytosol] + Ursin [extracellular space] <-> Pyruvate [cytosol] + Arbutin-6P [cytosol]
   Genes: Q7S_RS08405 and Q7S_RS23840 and Q7S_RS05335 and Q7S_RS21055 and Q7S_RS19585

14. D-sorbitol transport via PEP:Pyr PTS
   Phosphoenolpyruvate [cytosol] + Sorbitol [extracellular space] <-> Pyruvate [cytosol] + Sorbitol 6-phosphate [cytosol]
   Genes: Q7S_RS18580 and Q7S_RS18585 and Q7S_RS05335 and Q7S_RS21055 and Q7S_RS18590

15. D-mannose transport via PEP:Pyr PTS
   Phosphoenolpyruvate [cytosol] + D-Mannose [extracellular space] <-> Pyruvate [cytosol] + D-mannose-6-phosphate [cytosol]
   Genes: Q7S_RS14460 or (Q7S_RS05335 and Q7S_RS14450 and Q7S_RS14455 and Q7S_RS21055)

16. D-glucose transport via PEP:Pyr PTS
   D-Glucose [extracellular space] + Phosphoenolpyruvate [cytosol] <-> Pyruvate [cytosol] + D-glucose-6-phosphate [cytosol]
   Genes: (Q7S_RS14700 and Q7S_RS05330) or (Q7S_RS21055 and Q7S_RS05335 and Q7S_RS14700 and Q7S_RS05330) or (Q7S_RS03820 and Q7S_RS11010 and Q7S_RS03075)

17. trehalose transport via PEP:Pyr PTS
   Phosphoenolpyruvate [cytosol] + TRHL [extracellular space] <-> Pyruvate [cytosol] + Trehalose 6-phosphate [cytosol]
   Genes: Q7S_RS02605 and Q7S_RS05335 and Q7S_RS21055

18. ATP phosphohydrolase (glycerol-3-phosphate-importing), EC 3.6.3.20, 7.6.2.j
   H2O [cytosol] + ATP [cytosol] + Glycerol-3-phosphate [extracellular space] -> ADP [cytosol] + Phosphate [cytosol] + H+ [cytosol] + Glycerol-3-phosphate [cytosol]
   Genes: Q7S_RS21130 or (Q7S_RS10510 and Q7S_RS21145) or Q7S_RS21135 or Q7S_RS21140

19. Na+/glutamate symport
   L-Glutamate [extracellular space] + Na+ [extracellular space] <-> L-Glutamate [cytosol] + Na+ [cytosol]
   Genes: Q7S_RS22145

20. nonpolar-amino-acid-transporting ATPase, EC 3.6.3.22
   H2O [cytosol] + ATP [cytosol] + L-Leucine [extracellular space] -> ADP [cytosol] + Phosphate [cytosol] + H+ [cytosol] + L-Leucine [cytosol]
   Genes: (Q7S_RS24685 and Q7S_RS13465) or Q7S_RS13485 or (Q7S_RS21180 and Q7S_RS13475 and Q7S_RS24695) or (Q7S_RS24690 and Q7S_RS13470 and Q7S_RS21175) or (Q7S_RS13480 and Q7S_RS21185 and Q7S_RS24700 and Q7S_RS24695) or Q7S_RS21190

21. L-arabinose transport via proton symport
   H+ [extracellular space] + L-Arabinose [extracellular space] <-> H+ [cytosol] + L-Arabinose [cytosol]
   Genes: Q7S_RS16185 and Q7S_RS17680

22. D-gluconate transport via proton symport, reversible
   H+ [extracellular space] + GLCN [extracellular space] <-> H+ [cytosol] + GLCN [cytosol]
   Genes: Q7S_RS00980

23. nonpolar-amino-acid-transporting ATPase, EC 3.6.3.22
   H2O [cytosol] + ATP [cytosol] + L-Methionine [extracellular space] -> ADP [cytosol] + Phosphate [cytosol] + L-Methionine [cytosol] + H+ [cytosol]
   Genes: Q7S_RS13445 and Q7S_RS04250 and Q7S_RS04245 and Q7S_RS23605 and Q7S_RS05750 and Q7S_RS13455

24. ATP phosphohydrolase (polar-amino-acid-importing), EC 3.6.3.21
   H2O [cytosol] + ATP [cytosol] + L-Histidine [extracellular space] -> ADP [cytosol] + Phosphate [cytosol] + H+ [cytosol] + L-Histidine [cytosol]
   Genes: Q7S_RS05980 or Q7S_RS05985 or (Q7S_RS10890 and Q7S_RS05995) or Q7S_RS05990

25. ethanesulfonate transport via ABC system
   H2O [cytosol] + ATP [cytosol] + ethanesulfonate [extracellular space] -> ADP [cytosol] + Phosphate [cytosol] + H+ [cytosol] + ethanesulfonate [cytosol]
   Genes: Q7S_RS07425 and Q7S_RS07440 and Q7S_RS07430

26. ATP phosphohydrolase (taurine-importing), EC 3.6.3.36, 3.A.1.17.-
   H2O [cytosol] + ATP [cytosol] + Taurine [extracellular space] -> ADP [cytosol] + Phosphate [cytosol] + H+ [cytosol] + Taurine [cytosol]
   Genes: Q7S_RS07425 and Q7S_RS07440 and Q7S_RS07430

27. 2-dehydro-3-deoxy-D-gluconate transport via proton symport, reversible
   H+ [extracellular space] + 2-keto-3-deoxygluconate [extracellular space] <-> H+ [cytosol] + 2-keto-3-deoxygluconate [cytosol]
   Genes: Q7S_RS12785

28. spermidine transport via ABC system, EC 3.6.3.31
   H2O [cytosol] + ATP [cytosol] + Spermidine [extracellular space] -> ADP [cytosol] + Phosphate [cytosol] + H+ [cytosol] + Spermidine [cytosol]
   Genes: Q7S_RS23910 and Q7S_RS23915 and Q7S_RS12570 and Q7S_RS11135 and Q7S_RS12575 and Q7S_RS12565 and Q7S_RS23920 and Q7S_RS23895

29. Pantothenate sodium symporter
   PAN [extracellular space] + Na+ [extracellular space] <-> PAN [cytosol] + Na+ [cytosol]
   Genes: Q7S_RS20265

30. D-methionine transport via ABC system, EC 7.4.2.j
   H2O [cytosol] + ATP [cytosol] + D-Methionine [extracellular space] -> ADP [cytosol] + Phosphate [cytosol] + H+ [cytosol] + D-Methionine [cytosol]
   Genes: Q7S_RS13445 and Q7S_RS04250 and Q7S_RS04245 and Q7S_RS23605 and Q7S_RS05750 and Q7S_RS13455

31. L-asparate transport via proton symport (3 H)
   L-Aspartate [extracellular space] + 3 H+ [extracellular space] <-> L-Aspartate [cytosol] + 3 H+ [cytosol]
   Genes: Q7S_RS02000

32. Aspartate transport via proton symport (2 H)
   L-Aspartate [extracellular space] + 2 H+ [extracellular space] <-> L-Aspartate [cytosol] + 2 H+ [cytosol]
   Genes: Q7S_RS00545

33. ATP phosphohydrolase (polar-amino-acid-importing), EC 3.6.3.21
   H2O [cytosol] + ATP [cytosol] + L-Lysine [extracellular space] -> ADP [cytosol] + Phosphate [cytosol] + L-Lysine [cytosol] + H+ [cytosol]
   Genes: Q7S_RS15470 and Q7S_RS09295 and Q7S_RS08080 and Q7S_RS17340 and Q7S_RS17270

34. putrescine transport via ABC system, EC 3.6.3.31
   H2O [cytosol] + ATP [cytosol] + Putrescine [extracellular space] -> ADP [cytosol] + Phosphate [cytosol] + H+ [cytosol] + Putrescine [cytosol]
   Genes: Q7S_RS23910 and Q7S_RS23915 and Q7S_RS12570 and Q7S_RS11135 and Q7S_RS12575 and Q7S_RS12565 and Q7S_RS23920 and Q7S_RS23895

35. D-glucuronate transport via proton symport, reversible, EC 2.A.1.14.-
   H+ [extracellular space] + Glucuronate [extracellular space] <-> H+ [cytosol] + Glucuronate [cytosol]
   Genes: Q7S_RS05075 and Q7S_RS19785

36. 3-phenylpropionate transport via proton symport, reversible
   H+ [extracellular space] + Phenylpropanoate [extracellular space] <-> H+ [cytosol] + Phenylpropanoate [cytosol]
   Genes: Q7S_RS04960

37. L-arabinose transport via ABC system
   H2O [cytosol] + ATP [cytosol] + L-Arabinose [extracellular space] -> ADP [cytosol] + Phosphate [cytosol] + H+ [cytosol] + L-Arabinose [cytosol]
   Genes: (Q7S_RS21300 and Q7S_RS10515 and Q7S_RS21305) or (Q7S_RS19715 and Q7S_RS11190) or Q7S_RS10785 or Q7S_RS10790 or Q7S_RS10795

38. ATP phosphohydrolase (disaccharide-importing), EC 3.6.3.18
   H2O [cytosol] + ATP [cytosol] + Amylotriose [extracellular space] -> ADP [cytosol] + Phosphate [cytosol] + H+ [cytosol] + Amylotriose [cytosol]
   Genes: (Q7S_RS02710 and Q7S_RS07715 and Q7S_RS24305) or (Q7S_RS07680 and Q7S_RS02705 and Q7S_RS10725 and Q7S_RS02690 and Q7S_RS13255 and Q7S_RS10720 and Q7S_RS13245 and Q7S_RS13260 and Q7S_RS07685 and Q7S_RS07690 and Q7S_RS07695 and Q7S_RS11180 and Q7S_RS10520 and Q7S_RS02700 and Q7S_RS13265 and Q7S_RS02695)

39. D-galacturonate transport via proton symport, reversible, EC 2.A.1.14.-
   H+ [extracellular space] + D-Galacturonate [extracellular space] <-> H+ [cytosol] + D-Galacturonate [cytosol]
   Genes: Q7S_RS05075 and Q7S_RS19785

40. Fumarate transport via proton symport (2 H)
   2 H+ [extracellular space] + Fumarate [extracellular space] <-> 2 H+ [cytosol] + Fumarate [cytosol]
   Genes: Q7S_RS00545

41. ATP phosphohydrolase (polar-amino-acid-importing), EC 3.6.3.21
   H2O [cytosol] + ATP [cytosol] + L-Aspartate [extracellular space] -> ADP [cytosol] + Phosphate [cytosol] + L-Aspartate [cytosol] + H+ [cytosol]
   Genes: Q7S_RS20305 and Q7S_RS13420 and Q7S_RS15985 and Q7S_RS20315 and Q7S_RS15995 and Q7S_RS16000 and Q7S_RS13415 and Q7S_RS15990 and Q7S_RS20310 and Q7S_RS11960 and Q7S_RS13410

42. Maltose-ABC transport, EC 3.6.3.18, 3.6.3.19, 3.A.1.1.-
   H2O [cytosol] + ATP [cytosol] + Maltose [extracellular space] -> ADP [cytosol] + Phosphate [cytosol] + H+ [cytosol] + Maltose [cytosol]
   Genes: (Q7S_RS02710 and Q7S_RS07715 and Q7S_RS24305) or (Q7S_RS07680 and Q7S_RS02705 and Q7S_RS10725 and Q7S_RS13245) or (Q7S_RS21300 and Q7S_RS10515 and Q7S_RS21305) or (Q7S_RS19715 and Q7S_RS11190) or (Q7S_RS13255 and Q7S_RS02690 and Q7S_RS07685 and Q7S_RS10720 and Q7S_RS13260 and Q7S_RS07690 and Q7S_RS07695 and Q7S_RS11180 and Q7S_RS10520 and Q7S_RS02700 and Q7S_RS13265 and Q7S_RS02695)

43. ATP phosphohydrolase (polar-amino-acid-importing), EC 3.6.3.21
   H2O [cytosol] + ATP [cytosol] + L-Glutamate [extracellular space] -> ADP [cytosol] + Phosphate [cytosol] + L-Glutamate [cytosol] + H+ [cytosol]
   Genes: Q7S_RS20305 and Q7S_RS13420 and Q7S_RS15985 and Q7S_RS20315 and Q7S_RS15995 and Q7S_RS16000 and Q7S_RS13415 and Q7S_RS15990 and Q7S_RS20310 and Q7S_RS11960 and Q7S_RS13410

44. Isethionate transport via ABC system
   H2O [cytosol] + ATP [cytosol] + Isethionate [extracellular space] -> ADP [cytosol] + Phosphate [cytosol] + H+ [cytosol] + Isethionate [cytosol]
   Genes: Q7S_RS07440 and Q7S_RS07425 and Q7S_RS07430

45. butanesulfonate transport via ABC system
   H2O [cytosol] + ATP [cytosol] + butanesulfonate [extracellular space] -> ADP [cytosol] + Phosphate [cytosol] + H+ [cytosol] + butanesulfonate [cytosol]
   Genes: Q7S_RS07440 and Q7S_RS07425 and Q7S_RS07430

46. Glycine betaine transport via ABC system, EC 3.A.1.12.-
   H2O [cytosol] + ATP [cytosol] + BET [extracellular space] -> ADP [cytosol] + Phosphate [cytosol] + H+ [cytosol] + BET [cytosol]
   Genes: (Q7S_RS11890 and Q7S_RS03560) or (Q7S_RS03545 and Q7S_RS11875 and Q7S_RS03550) or Q7S_RS11880

47. D-galactarte transport via proton symport, reversible, EC 2.A.3.1.-
   H+ [extracellular space] + D-Mucic acid [extracellular space] <-> H+ [cytosol] + D-Mucic acid [cytosol]
   Genes: Q7S_RS18195 or Q7S_RS03010

48. Malate transport via proton symport (2 H)
   2 H+ [extracellular space] + L-Malate [extracellular space] <-> 2 H+ [cytosol] + L-Malate [cytosol]
   Genes: Q7S_RS00545

49. formate transport in via proton symport
   Formate [extracellular space] + H+ [extracellular space] <-> Formate [cytosol] + H+ [cytosol]
   Genes: Q7S_RS07275 and Q7S_RS05430

50. nonpolar-amino-acid-transporting ATPase, EC 3.6.3.22
   H2O [cytosol] + ATP [cytosol] + L-Proline [extracellular space] -> ADP [cytosol] + Phosphate [cytosol] + H+ [cytosol] + L-Proline [cytosol]
   Genes: (Q7S_RS11890 and Q7S_RS03560) or (Q7S_RS03545 and Q7S_RS11875 and Q7S_RS03550)

51. manganese transport in via proton symport, EC 2.A.55.-.-
   Mn2+ [extracellular space] + H+ [extracellular space] -> Mn2+ [cytosol] + H+ [cytosol]
   Genes: Q7S_RS17885 and Q7S_RS05455

52. ATP phosphohydrolase (polar-amino-acid-importing), EC 3.6.3.21, 3.A.1.3.-
   H2O [cytosol] + ATP [cytosol] + L-Arginine [extracellular space] -> ADP [cytosol] + Phosphate [cytosol] + L-Arginine [cytosol] + H+ [cytosol]
   Genes: Q7S_RS06910 or Q7S_RS06900 or Q7S_RS06920 or Q7S_RS06905

53. arginine/ornithine antiporter
   L-Arginine [extracellular space] + Ornithine [cytosol] <-> L-Arginine [cytosol] + Ornithine [extracellular space]
   Genes: Q7S_RS19630

54. ornithine transport via ABC system, EC 3.6.3.21
   H2O [cytosol] + ATP [cytosol] + Ornithine [extracellular space] -> ADP [cytosol] + Phosphate [cytosol] + Ornithine [cytosol] + H+ [cytosol]
   Genes: Q7S_RS15470 and Q7S_RS09295 and Q7S_RS08080 and Q7S_RS17340 and Q7S_RS17270

55. monosaccharide-transporting ATPase, EC 3.6.3.17
   H2O [cytosol] + ATP [cytosol] + D-Ribose [extracellular space] -> ADP [cytosol] + Phosphate [cytosol] + H+ [cytosol] + D-Ribose [cytosol]
   Genes: Q7S_RS15130 and Q7S_RS22300 and Q7S_RS22285 and Q7S_RS15125 and Q7S_RS22295 and Q7S_RS04760 and Q7S_RS22290 and Q7S_RS08140 and Q7S_RS04755

56. sulfoacetate transport via ABC system
   H2O [cytosol] + ATP [cytosol] + Sulfoacetate [extracellular space] -> ADP [cytosol] + Phosphate [cytosol] + H+ [cytosol] + Sulfoacetate [cytosol]
   Genes: Q7S_RS07440 and Q7S_RS07425 and Q7S_RS07430

57. maltohexaose transport via ABC system
   H2O [cytosol] + ATP [cytosol] + Maltohexaose [extracellular space] -> ADP [cytosol] + Phosphate [cytosol] + H+ [cytosol] + Maltohexaose [cytosol]
   Genes: (Q7S_RS02710 and Q7S_RS07715 and Q7S_RS24305) or (Q7S_RS07690 and Q7S_RS13260 and Q7S_RS02695) or (Q7S_RS13255 and Q7S_RS02690 and Q7S_RS10720 and Q7S_RS07695 and Q7S_RS11180 and Q7S_RS10520) or (Q7S_RS07680 and Q7S_RS02705 and Q7S_RS10725 and Q7S_RS13245) or (Q7S_RS02700 and Q7S_RS07685 and Q7S_RS13265)

58. nonpolar-amino-acid-transporting ATPase, EC 3.6.3.22
   H2O [cytosol] + ATP [cytosol] + L-Isoleucine [extracellular space] -> ADP [cytosol] + Phosphate [cytosol] + H+ [cytosol] + L-Isoleucine [cytosol]
   Genes: (Q7S_RS24685 and Q7S_RS13465) or Q7S_RS13485 or (Q7S_RS21180 and Q7S_RS13475 and Q7S_RS24695) or (Q7S_RS24690 and Q7S_RS13470 and Q7S_RS21175) or (Q7S_RS13480 and Q7S_RS21185 and Q7S_RS24700 and Q7S_RS24695)

59. methanesulfonate transport via ABC system
   H2O [cytosol] + ATP [cytosol] + methanesulfonate [extracellular space] -> ADP [cytosol] + Phosphate [cytosol] + H+ [cytosol] + methanesulfonate [cytosol]
   Genes: Q7S_RS07440 and Q7S_RS07425 and Q7S_RS07430

60. ATP phosphohydrolase (polar-amino-acid-importing), EC 3.6.3.21, 7.4.2.1
   H2O [cytosol] + ATP [cytosol] + L-Glutamine [extracellular space] -> ADP [cytosol] + Phosphate [cytosol] + L-Glutamine [cytosol] + H+ [cytosol]
   Genes: Q7S_RS06575 and Q7S_RS13370 and Q7S_RS08575

61. nonpolar-amino-acid-transporting ATPase, EC 3.6.3.22
   H2O [cytosol] + ATP [cytosol] + L-Valine [extracellular space] -> ADP [cytosol] + Phosphate [cytosol] + H+ [cytosol] + L-Valine [cytosol]
   Genes: (Q7S_RS24685 and Q7S_RS13465) or Q7S_RS13485 or (Q7S_RS21180 and Q7S_RS13475 and Q7S_RS24695) or (Q7S_RS24690 and Q7S_RS13470 and Q7S_RS21175) or (Q7S_RS13480 and Q7S_RS21185 and Q7S_RS24700 and Q7S_RS24695)

62. Lactose transport via proton symport
   H+ [extracellular space] + LACT [extracellular space] <-> H+ [cytosol] + LACT [cytosol]
   Genes: Q7S_RS17565 and Q7S_RS00085

63. L-rhamnose transport via proton symport
   H+ [extracellular space] + L-Rhamnose [extracellular space] <-> H+ [cytosol] + L-Rhamnose [cytosol]
   Genes: Q7S_RS19375

64. thiamine transport via ABC system, EC 7.6.2.p
   H2O [cytosol] + ATP [cytosol] + Thiamin [extracellular space] -> ADP [cytosol] + Phosphate [cytosol] + H+ [cytosol] + Thiamin [cytosol]
   Genes: Q7S_RS20685 and Q7S_RS18950 and Q7S_RS18945 and Q7S_RS18940

65. D-Glucose-ABC transport, EC 7.5.2.-
   H2O [cytosol] + ATP [cytosol] + D-Glucose [extracellular space] -> ADP [cytosol] + Phosphate [cytosol] + D-Glucose [cytosol] + H+ [cytosol]
   Genes: (Q7S_RS21300 and Q7S_RS10515 and Q7S_RS21305) or (Q7S_RS11190 and Q7S_RS19715)

66. Succintate transport via proton symport (3 H)
   Succinate [extracellular space] + 3 H+ [extracellular space] <-> Succinate [cytosol] + 3 H+ [cytosol]
   Genes: Q7S_RS02000

67. succinate transport via proton symport (2 H)
   Succinate [extracellular space] + 2 H+ [extracellular space] <-> Succinate [cytosol] + 2 H+ [cytosol]
   Genes: Q7S_RS00545

68. Citrate transport via succinate antiport
   Succinate [cytosol] + Citrate [extracellular space] <-> Succinate [extracellular space] + Citrate [cytosol]
   Genes: Q7S_RS11625